A KEGG organism pathway
Organism: Limnohabitans sp. INBF002 (Prokaryotes > Bacteria > Betaproteobacteria > Limnohabitans)
The steps and any description are KEGG's general ones. This genome's genes are matched to them by orthology.
Only part of this genome's gene assignments is listed here.

Reactions:
- Thiamin monophosphate => Thiamin diphosphate. ATP + Thiamin monophosphate <=> ADP + Thiamin diphosphate (R00617, EC 2.7.4.16). Catalysed by thiamine-monophosphate kinase: thiL (LINBF2_23720).
- Thiamin monophosphate => Thiamine. Thiamin monophosphate + H2O <=> Thiamine + Orthophosphate (R02135, EC 3.1.3.100). Catalysed by ribosome biogenesis GTPase / thiamine phosphate phosphatase: rsgA (LINBF2_18090).
- Thiamin diphosphate => Thiamin monophosphate. Thiamin diphosphate + H2O <=> Thiamin monophosphate + Orthophosphate (R00615, EC 3.6.1.-). Catalysed by ribosome biogenesis GTPase / thiamine phosphate phosphatase: rsgA.
- Thiamin diphosphate => Thiamin triphosphate. Thiamin diphosphate + ADP <=> Thiamin triphosphate + AMP (R11319, EC 2.7.4.3). Catalysed by adenylate kinase: adK (LINBF2_13530).
- D-Glyceraldehyde 3-phosphate + Pyruvate => 1-Deoxy-D-xylulose 5-phosphate. Pyruvate + D-Glyceraldehyde 3-phosphate <=> 1-Deoxy-D-xylulose 5-phosphate + CO2 (R05636, EC 2.2.1.7). Catalysed by 1-deoxy-D-xylulose-5-phosphate synthase: dxs (LINBF2_17810).
- [Enzyme]-cysteine + L-Cysteine => [Enzyme]-S-sulfanylcysteine. [Enzyme]-cysteine + L-Cysteine <=> [Enzyme]-S-sulfanylcysteine + L-Alanine (R07460, EC 2.8.1.7). Catalysed by cysteine desulfurase: iscS (LINBF2_09960).

Name of this pathway: Thiamine metabolism - Limnohabitans sp. INBF002
KEGG pathway limi00730
Class: Metabolism > Metabolism of cofactors and vitamins
